Pathway: Metabolic pathways - Tympanuchus pallidicinctus (lesser prairie-chicken) (part 7 of 13)
KEGG pathway tpai01100
Organism: Tympanuchus pallidicinctus (lesser prairie-chicken) (Eukaryotes > Animals > Birds > Galliformes)
Projected from a reference pathway through KEGG orthologs, so not all of it need apply to this organism.

Further reactions:
Acetoacetate <=> (R)-3-Hydroxybutanoate. (R)-3-Hydroxybutanoate + NAD+ <=> Acetoacetate + NADH + H+ (R01361, EC 1.1.1.30). Catalysed by 3-hydroxybutyrate dehydrogenase: BDH1 (128081963), 128081964.
Spermine <=> 3-Aminopropanal. Spermine + Oxygen + H2O <=> Spermidine + 3-Aminopropanal + Hydrogen peroxide (R09076, EC 1.5.3.16). Catalysed by spermine oxidase: SMOX (128080361).
3-Aminopropanal <=> beta-Alanine. 3-Aminopropanal + NAD+ + H2O <=> beta-Alanine + NADH + H+ (R00904, EC 1.2.1.3, 1.2.1.5). Catalysed by aldehyde dehydrogenase (NAD+): ALDH3A2, ALDH2; aldehyde dehydrogenase (NAD(P)+): 128087099, 128087100, 128087102; aldehyde dehydrogenase family 9 member A1: ALDH9A1; aldehyde dehydrogenase family 7 member A1: ALDH7A1.
dTDP-glucose <=> dTDP-4-oxo-6-deoxy-D-glucose. dTDP-glucose <=> dTDP-4-oxo-6-deoxy-D-glucose + H2O (R06513, EC 4.2.1.46). Catalysed by dTDP-glucose 4,6-dehydratase: TGDS (128071570).
N-Acetyl-alpha-D-galactosamine 1-phosphate <=> UDP-N-acetyl-D-galactosamine. UTP + N-Acetyl-alpha-D-galactosamine 1-phosphate <=> Diphosphate + UDP-N-acetyl-D-galactosamine (R10183, EC 2.7.7.83). Catalysed by UDP-N-acetylglucosamine/UDP-N-acetylgalactosamine diphosphorylase: UAP1, UAP1L1.
Progesterone <=> 11-Deoxycorticosterone. Progesterone + [Reduced NADPH---hemoprotein reductase] + Oxygen <=> 11-Deoxycorticosterone + [Oxidized NADPH---hemoprotein reductase] + H2O (R02213, EC 1.14.14.16). Catalysed by steroid 21-monooxygenase: 128074275.
Glycerone <=> Glycerone phosphate. ATP + Glycerone <=> ADP + Glycerone phosphate (R01011, EC 2.7.1.29). Catalysed by triose/dihydroxyacetone kinase / FAD-AMP lyase (cyclizing): TKFC (128087096).
L-Arginine <=> Agmatine. L-Arginine <=> Agmatine + CO2 (R00566, EC 4.1.1.19). Catalysed by arginine decarboxylase: AZIN2 (128088391).
(S)-Malate <=> Pyruvate + CO2. (S)-Malate + NADP+ <=> Pyruvate + CO2 + NADPH + H+ (R00216, EC 1.1.1.40). Catalysed by malate dehydrogenase (oxaloacetate-decarboxylating)(NADP+): ME3 (128074215), ME1 (128080453).
Sulfate <=> Adenylyl sulfate. ATP + Sulfate <=> Diphosphate + Adenylyl sulfate (R00529, EC 2.7.7.4). Catalysed by 3'-phosphoadenosine 5'-phosphosulfate synthase: PAPSS2 (128077916), PAPSS1 (128079988).
Adenylyl sulfate <=> 3'-Phosphoadenylyl sulfate. ATP + Adenylyl sulfate <=> ADP + 3'-Phosphoadenylyl sulfate (R00509, EC 2.7.1.25). Catalysed by 3'-phosphoadenosine 5'-phosphosulfate synthase: PAPSS2, PAPSS1.
2,5-Dioxopentanoate <=> 2-Oxoglutarate. 2,5-Dioxopentanoate + NADP+ + H2O <=> 2-Oxoglutarate + NADPH + H+ (R00264, EC 1.2.1.3). Catalysed by aldehyde dehydrogenase (NAD+): ALDH3A2, ALDH2.
Phenylpyruvate <=> L-Phenylalanine. L-Phenylalanine + 2-Oxoglutarate <=> Phenylpyruvate + L-Glutamate (R00694, EC 2.6.1.1, 2.6.1.5). Catalysed by tyrosine aminotransferase: TAT; aspartate aminotransferase, cytoplasmic: GOT1; aspartate aminotransferase, mitochondrial: GOT2.
Vitamin D3 <=> Calcidiol. Calcidiol + [Oxidized NADPH---hemoprotein reductase] + H2O <=> Vitamin D3 + [Reduced NADPH---hemoprotein reductase] + Oxygen (R03611, EC 1.14.14.24). Catalysed by vitamin D 25-hydroxylase: 128087054.
alpha-D-Glucose 6-phosphate <=> D-Glucose 1-phosphate. D-Glucose 1-phosphate <=> alpha-D-Glucose 6-phosphate (R00959, EC 5.4.2.2). Catalysed by phosphoglucomutase: PGM1; phosphoglucomutase / phosphopentomutase: PGM2 (128080755).
L-Glutamate 5-semialdehyde <=> L-Glutamate. L-Glutamate 5-semialdehyde + NADP+ + H2O <=> L-Glutamate + NADPH + H+ (R13148, EC 1.2.1.88). Catalysed by 1-pyrroline-5-carboxylate dehydrogenase: ALDH4A1 (128084985).
D-Mannose 6-phosphate <=> 3-Deoxy-D-glycero-D-galacto-non-2-ulopyranosonate 9-phosphate. Phosphoenolpyruvate + D-Mannose 6-phosphate + H2O <=> 3-Deoxy-D-glycero-D-galacto-non-2-ulopyranosonate 9-phosphate + Orthophosphate (R11439, EC 2.5.1.132). Catalysed by sialic acid synthase: 128089605, 128089615.
3-Deoxy-D-glycero-D-galacto-non-2-ulopyranosonate <=> CMP-3-deoxy-D-glycero-D-galacto-non-2-ulopyranosonate. CTP + 3-Deoxy-D-glycero-D-galacto-non-2-ulopyranosonate <=> Diphosphate + CMP-3-deoxy-D-glycero-D-galacto-non-2-ulopyranosonate (R11441, EC 2.7.7.92). Catalysed by N-acylneuraminate/3-deoxy-D-glycero-D-galacto-nononate cytidylyltransferase: CMAS.
UDP-glucuronate <=> UDP-D-xylose. UDP-glucuronate <=> UDP-D-xylose + CO2 (R01384, EC 4.1.1.35). Catalysed by UDP-glucuronate decarboxylase: UXS1 (128092174).
myo-Inositol <=> D-Glucuronate. myo-Inositol + Oxygen <=> D-Glucuronate + H2O (R01184, EC 1.13.99.1). Catalysed by inositol oxygenase: MIOX (128079664).
N-Acetyl-D-glucosamine <=> N-Acetyl-D-glucosamine 6-phosphate. ATP + N-Acetyl-D-glucosamine <=> ADP + N-Acetyl-D-glucosamine 6-phosphate (R01201, EC 2.7.1.59). Catalysed by N-acetylglucosamine kinase: NAGK (128080304).
L-Ornithine <=> Putrescine. L-Ornithine <=> Putrescine + CO2 (R00670, EC 4.1.1.17). Catalysed by ornithine decarboxylase: ODC1 (128081673).
Lc3Cer <=> Paragloboside. UDP-D-galactose + Lc3Cer <=> UDP + Paragloboside (R05977, EC 2.4.1.275, 2.4.1.-). Catalysed by beta-1,4-galactosyltransferase 1: B4GALT1; beta-1,4-galactosyltransferase 2: B4GALT2; beta-1,4-galactosyltransferase 3: B4GALT3; beta-1,4-galactosyltransferase 4: B4GALT4 (128091583).
Hexadecanoic acid <=> Palmitoyl-CoA. ATP + Hexadecanoic acid + CoA <=> AMP + Palmitoyl-CoA + Diphosphate (R01280, EC 6.2.1.3). Catalysed by long-chain-fatty-acid---CoA ligase: ACSL4 (128075837), ACSL5 (128077850), ACSL1 (128080677), ACSL3 (128082104), ACSL6 (128083968); long-chain-fatty-acid---CoA ligase: ACSBG1 (128075104), ACSBG2 (128090400).
Ubiquinone + NADH + H+ => Ubiquinol + NAD+. Ubiquinone + NADH + H+ + 4 H+ <=> Ubiquinol + NAD+ + 4 H+ (R11945, EC 7.1.1.2). Catalysed by NADH dehydrogenase (ubiquinone) Fe-S protein 1: NDUFS1 (128076719); NADH dehydrogenase (ubiquinone) Fe-S protein 2: NDUFS2 (128071905); NADH dehydrogenase (ubiquinone) Fe-S protein 3: NDUFS3 (128086937); NADH dehydrogenase (ubiquinone) Fe-S protein 7: NDUFS7 (128088941); NADH dehydrogenase (ubiquinone) Fe-S protein 8: NDUFS8 (128087121); NADH dehydrogenase (ubiquinone) flavoprotein 1: NDUFV1 (128087103); NADH dehydrogenase (ubiquinone) flavoprotein 2: NDUFV2 (128090937).
Ubiquinone + Succinate <=> Ubiquinol + Fumarate (R13223, EC 1.3.5.1). Catalysed by succinate dehydrogenase (ubiquinone) flavoprotein subunit: SDHA; succinate dehydrogenase (ubiquinone) iron-sulfur subunit: SDHB.
D-Ribose 5-phosphate <=> 5-Phospho-alpha-D-ribose 1-diphosphate. ATP + D-Ribose 5-phosphate <=> AMP + 5-Phospho-alpha-D-ribose 1-diphosphate (R01049, EC 2.7.6.1). Catalysed by ribose-phosphate pyrophosphokinase: PRPS2 (128071697), PRPS1 (128076127).
(Glc)3 (GlcNAc)2 (Man)9 (PP-Dol)1 + Protein asparagine <=> Dolichyl diphosphate + (Glc)3 (GlcNAc)2 (Man)9 (Asn)1. Protein asparagine + G00008 <=> Dolichyl diphosphate + G00009 (R05976, EC 2.4.99.18). Catalysed by dolichyl-diphosphooligosaccharide---protein glycosyltransferase subunit 4: OST4 (128085906); dolichyl-diphosphooligosaccharide---protein glycosyltransferase: STT3B (128086885), STT3A (128087513); dolichyl-diphosphooligosaccharide---protein glycosyltransferase subunit 1 (ribophorin I): RPN1 (128078708); dolichyl-diphosphooligosaccharide---protein glycosyltransferase subunit 2 (ribophorin II): RPN2 (128080936); dolichyl-diphosphooligosaccharide---protein glycosyltransferase subunit DAD1/OST2: DAD1 (128091729); dolichyl-diphosphooligosaccharide---protein glycosyltransferase subunit DDOST/WBP1: DDOST (128084964).
ADP + Orthophosphate <=> ATP + H2O. ATP + H2O <=> ADP + Orthophosphate (R00086, EC 3.6.1.15, 3.6.1.5, 3.6.1.-). Catalysed by adenosinetriphosphatase: ENTPD2 (128079780); apyrase: ENTPD1 (128078029), 128079779, 128079781, 128079782, ENTPD3 (128086891); nucleoside-triphosphatase: NTPCR (128074761).
Malonyl-[acyl-carrier protein] + Hexadecanoyl-[acp] <=> 3-Oxostearoyl-[acp]. Hexadecanoyl-[acp] + Malonyl-[acyl-carrier protein] <=> 3-Oxostearoyl-[acp] + Acyl-carrier protein + CO2 (R07762, EC 2.3.1.179, 2.3.1.199). Catalysed by 3-oxoacyl-[acyl-carrier-protein] synthase II: OXSM; elongation of very long chain fatty acids protein 6: ELOVL3 (128077701), ELOVL6 (128080062).
Octanoyl-[acp] <=> Octanoic acid. Octanoyl-[acp] + H2O <=> Acyl-carrier protein + Octanoic acid (R08157, EC 3.1.2.21). Catalysed by medium-chain acyl-[acyl-carrier-protein] hydrolase: OLAH.
Decanoyl-[acp] <=> Decanoic acid. Decanoyl-[acp] + H2O <=> Acyl-carrier protein + Decanoic acid (R08158, EC 3.1.2.21). Catalysed by medium-chain acyl-[acyl-carrier-protein] hydrolase: OLAH.
Tetradecanoyl-[acp] <=> Tetradecanoic acid. Tetradecanoyl-[acp] + H2O <=> Acyl-carrier protein + Tetradecanoic acid (R08159, EC 3.1.2.14). Catalysed by fatty acid synthase, animal type: FASN.
Hexadecanoyl-[acp] <=> Hexadecanoic acid. Hexadecanoyl-[acp] + H2O <=> Acyl-carrier protein + Hexadecanoic acid (R01706, EC 2.3.1.85). Catalysed by fatty acid synthase, animal type: FASN.
Hexadecanoic acid <=> Palmitoyl-CoA. Palmitoyl-CoA + H2O <=> CoA + Hexadecanoic acid (R01274, EC 3.1.2.2, 3.1.2.22). Catalysed by acyl-coenzyme A thioesterase 1/2/4: 128087021, 128087045, 128087153; palmitoyl-protein thioesterase: PPT1 (128088376); acyl-coenzyme A thioesterase 7: ACOT7 (128084939).
Links Retinyl palmitate and Hexadecanoic acid + Retinol. Retinyl palmitate + H2O <=> Retinol + Hexadecanoic acid (R02368, EC 3.1.1.-). Catalysed by patatin-like phospholipase domain-containing protein 4: PNPLA4 (128092194).
Retinol <=> Retinal. Retinol + NAD+ <=> Retinal + NADH + H+ (R02124, EC 1.1.1.1, 1.1.1.105). Catalysed by S-(hydroxymethyl)glutathione dehydrogenase / alcohol dehydrogenase: 128080513; retinol dehydrogenase / 3alpha-hydroxysteroid dehydrogenase: DHRS9; retinol dehydrogenase 16: 128071954, 128071957; alcohol dehydrogenase 1/7: 128080512, 128080517, 128080518, 128080519; all-trans-retinol dehydrogenase (NAD+): SDR16C5 (128090701), 128090713; dehydrogenase/reductase SDR family member 7C: DHRS7C (128083181).
Retinal <=> beta-Carotene. beta-Carotene + Oxygen <=> 2 Retinal (R00032, EC 1.13.11.63). Catalysed by beta-carotene 15,15'-dioxygenase: BCO1 (128082757).
Retinal <=> Retinoate. Retinal + NAD+ + H2O <=> Retinoate + NADH + H+ (R02123, EC 1.2.1.36). Catalysed by retinal dehydrogenase: ALDH1A3 (128075095), ALDH1A2 (128075549), ALDH1A1 (128089657).
Retinoate <=> all-trans-4-Hydroxyretinoic acid. Retinoate + [Reduced NADPH---hemoprotein reductase] + Oxygen <=> all-trans-4-Hydroxyretinoic acid + [Oxidized NADPH---hemoprotein reductase] + H2O (R08392, EC 1.14.14.1, 1.14.14.-). Catalysed by cytochrome P450 family 2 subfamily C: 128077571, 128077572, 128077573; cytochrome P450 family 2 subfamily W1: 128079033, 128079034; cytochrome P450 family 3 subfamily A: 128079132, 128079222; cytochrome P450 family 26 subfamily A: 128077902; cytochrome P450 family 26 subfamily B: 128080554; cytochrome P450 family 26 subfamily C: 128077674.
Retinal <=> Retinoate. Retinal + Oxygen + H2O <=> Retinoate + Hydrogen peroxide (R02125, EC 1.2.3.1). Catalysed by aldehyde oxidase: 128077316, AOX1 (128077325).
Links Retinyl ester and 11-cis-Retinol. Retinyl ester + H2O <=> 11-cis-Retinol + Fatty acid (R08388, EC 3.1.1.64). Catalysed by retinoid isomerohydrolase / lutein isomerase: RPE65 (128072756).
11-cis-Retinol <=> 11-cis-Retinyl palmitate. Palmitoylphosphatidylcholine + 11-cis-Retinol <=> 11-cis-Retinyl palmitate + 2-Acyl-sn-glycero-3-phosphocholine (R08389, EC 2.3.1.135). Catalysed by phosphatidylcholine-retinol O-acyltransferase: LRAT (128084389).
Retinol <=> Retinal. Retinol + NADP+ <=> Retinal + NADPH + H+ (R08379, EC 1.1.1.300, 1.1.1.-). Catalysed by short-chain dehydrogenase/reductase 3: DHRS3 (128084920); dehydrogenase/reductase SDR family member 4: 128091960; retinol dehydrogenase 8: 128072148, 128089019; retinol dehydrogenase 10: RDH10 (128090987); retinol dehydrogenase 12: 128086490.
Links Retinol and Retinyl ester. Phosphatidylcholine + Retinol <=> 2-Acyl-sn-glycero-3-phosphocholine + Retinyl ester (R08387, EC 2.3.1.135). Catalysed by phosphatidylcholine-retinol O-acyltransferase: LRAT.
CoA <=> Acyl-carrier protein. CoA + Apo-[acyl-carrier protein] <=> Adenosine 3',5'-bisphosphate + Acyl-carrier protein (R01625, EC 2.7.8.-). Catalysed by 4'-phosphopantetheinyl transferase: AASDHPPT (128074916).
Pantetheine 4'-phosphate <=> Dephospho-CoA. Dephospho-CoA + H2O <=> Pantetheine 4'-phosphate + AMP (R03036, EC 3.6.1.9). Catalysed by ectonucleotide pyrophosphatase/phosphodiesterase family member 1/3: ENPP1 (128074925), ENPP3 (128074929).
Acetyl-CoA <=> Malonyl-CoA. Malonyl-CoA <=> Acetyl-CoA + CO2 (R00233, EC 4.1.1.9). Catalysed by malonyl-CoA decarboxylase: MLYCD (128082056).
Malonyl-CoA <=> Very-long-chain 3-oxoacyl-CoA. Very-long-chain acyl-CoA + Malonyl-CoA <=> Very-long-chain 3-oxoacyl-CoA + CO2 + CoA (R10825, EC 2.3.1.199). Catalysed by elongation of very long chain fatty acids protein 6: ELOVL3, ELOVL6; elongation of very long chain fatty acids protein 2: ELOVL2 (128087847); elongation of very long chain fatty acids protein 5: ELOVL5 (128077591); elongation of very long chain fatty acids protein 1: ELOVL1 (128072362); elongation of very long chain fatty acids protein 4: ELOVL4 (128087221); elongation of very long chain fatty acids protein 7: ELOVL7 (128074530).
Acetoacetyl-CoA <=> Acetoacetate. Succinyl-CoA + Acetoacetate <=> Succinate + Acetoacetyl-CoA (R00410, EC 2.8.3.5). Catalysed by 3-oxoacid CoA-transferase: OXCT1 (128074480).
Acetoacetyl-CoA <=> Acetoacetate. ATP + Acetoacetate + CoA <=> AMP + Diphosphate + Acetoacetyl-CoA (R01357, EC 6.2.1.16). Catalysed by acetoacetyl-CoA synthetase: AACS (128084741).
Cholesterol <=> Cholesterol sulfate. Cholesterol + Sulfate <=> Cholesterol sulfate + H2O (R08941, EC 3.1.6.2). Catalysed by steryl-sulfatase: STS (128092154).
Cholesterol <=> Cholesterol sulfate. Cholesterol + 3'-Phosphoadenylyl sulfate <=> Cholesterol sulfate + Adenosine 3',5'-bisphosphate (R08977, EC 2.8.2.2). Catalysed by alcohol sulfotransferase: 128091801.
3alpha,7alpha-Dihydroxy-5beta-cholestane <=> 3alpha,7alpha,12alpha-Trihydroxy-5beta-cholestane. 3alpha,7alpha-Dihydroxy-5beta-cholestane + [Reduced NADPH---hemoprotein reductase] + Oxygen <=> 3alpha,7alpha,12alpha-Trihydroxy-5beta-cholestane + [Oxidized NADPH---hemoprotein reductase] + H2O (R07204, EC 1.14.14.139). Catalysed by sterol 12-alpha-hydroxylase: 128086424.
Episterol <=> 5,7,24(28)-Ergostatrienol. Episterol + 2 Ferrocytochrome b5 + Oxygen + 2 H+ <=> 5,7,24(28)-Ergostatrienol + 2 Ferricytochrome b5 + 2 H2O (R07505). Catalysed by Delta7-sterol 5-desaturase: SC5D.
24-Methylenecholesterol <=> 24-epi-Campesterol. 24-Methylenecholesterol + NADPH + H+ <=> 24-epi-Campesterol + NADP+ (R11096, EC 1.3.1.-). Catalysed by Delta24-sterol reductase: DHCR24.
beta-Alanine <=> beta-Alanyl-L-lysine. ATP + L-Lysine + beta-Alanine <=> ADP + Orthophosphate + beta-Alanyl-L-lysine (R00910, EC 6.3.2.11). Catalysed by carnosine synthase: CARNS1 (128086778).
beta-Alanine <=> Carnosine. ATP + L-Histidine + beta-Alanine <=> ADP + Orthophosphate + Carnosine (R01164, EC 6.3.2.11). Catalysed by carnosine synthase: CARNS1.
Carnosine <=> beta-Alanyl-N(pi)-methyl-L-histidine. S-Adenosyl-L-methionine + Carnosine <=> S-Adenosyl-L-homocysteine + beta-Alanyl-N(pi)-methyl-L-histidine (R02144, EC 2.1.1.22). Catalysed by carnosine N-methyltransferase: CARNMT1 (128089713); carnosine N-methyltransferase: 128077167.
beta-Alanine <=> Carnosine. Carnosine + H2O <=> beta-Alanine + L-Histidine (R01166, EC 3.4.13.18, 3.4.13.20). Catalysed by beta-Ala-His dipeptidase: 128091189; cytosolic nonspecific dipeptidase: 128091192.
beta-Alanine + N(pi)-Methyl-L-histidine <=> beta-Alanyl-N(pi)-methyl-L-histidine. ATP + N(pi)-Methyl-L-histidine + beta-Alanine <=> ADP + Orthophosphate + beta-Alanyl-N(pi)-methyl-L-histidine (R03286, EC 6.3.2.11). Catalysed by carnosine synthase: CARNS1.
beta-Alanine + N(pi)-Methyl-L-histidine <=> beta-Alanyl-N(pi)-methyl-L-histidine. beta-Alanyl-N(pi)-methyl-L-histidine + H2O <=> beta-Alanine + N(pi)-Methyl-L-histidine (R03288, EC 3.4.13.20). Catalysed by beta-Ala-His dipeptidase: 128091189.
3-Oxopropanoate <=> beta-Alanine. beta-Alanine + 2-Oxoglutarate <=> 3-Oxopropanoate + L-Glutamate (R00908, EC 2.6.1.19). Catalysed by 4-aminobutyrate aminotransferase / (S)-3-amino-2-methylpropionate transaminase: ABAT.
Propanoyl-CoA <=> (S)-Methylmalonyl-CoA. (S)-Methylmalonyl-CoA <=> Propanoyl-CoA + CO2 (R00923, EC 4.1.1.-). Catalysed by ethylmalonyl-CoA/methylmalonyl-CoA decarboxylase: ECHDC1 (128078053).
Methylmalonate <=> (R)-Methylmalonyl-CoA. Methylmalonate + CoA + ATP <=> (R)-Methylmalonyl-CoA + AMP + Diphosphate (R03383, EC 6.2.1.-). Catalysed by malonyl-CoA/methylmalonyl-CoA synthetase: ACSF3 (128081983).
Propanoyl-CoA <=> 2-Methylacetoacetyl-CoA. Propanoyl-CoA + Acetyl-CoA <=> CoA + 2-Methylacetoacetyl-CoA (R00927, EC 2.3.1.16). Catalysed by acetyl-CoA acyltransferase 2: ACAA2; acetyl-CoA acyltransferase: HADHB; acetyl-CoA acyltransferase 1: ACAA1.
Propanoyl-CoA <=> Enzyme N6-(S-propyldihydrolipoyl)lysine. Propanoyl-CoA + Enzyme N6-(dihydrolipoyl)lysine <=> CoA + Enzyme N6-(S-propyldihydrolipoyl)lysine (R10998, EC 2.3.1.168). Catalysed by 2-oxoisovalerate dehydrogenase E2 component (dihydrolipoyl transacylase): DBT.
L-Glutamate <=> L-Glutamine. L-Glutamine + H2O <=> L-Glutamate + Ammonia (R00256, EC 3.5.1.2, 6.3.5.5). Catalysed by glutaminase: GLS (128077104); carbamoyl-phosphate synthase / aspartate carbamoyltransferase / dihydroorotase: CAD.
2-Oxoglutaramate <=> 2-Oxoglutarate. 2-Oxoglutaramate + H2O <=> 2-Oxoglutarate + Ammonia (R00269, EC 3.5.1.3). Catalysed by omega-amidase: NIT2 (128072062).
L-Glutamate <=> (S)-1-Pyrroline-5-carboxylate. (S)-1-Pyrroline-5-carboxylate + NAD+ + 2 H2O <=> L-Glutamate + NADH + H+ (R00707, EC 1.2.1.88). Catalysed by 1-pyrroline-5-carboxylate dehydrogenase: ALDH4A1.
2-Oxoglutarate <=> L-Glutamate. L-Glutamate + NAD+ + H2O <=> 2-Oxoglutarate + Ammonia + NADH + H+ (R00243, EC 1.4.1.3). Catalysed by glutamate dehydrogenase (NAD(P)+): GLUD1.
Glycine + 2-Oxoglutarate <=> Glyoxylate + L-Glutamate. Glycine + H2O + Oxygen <=> Glyoxylate + Ammonia + Hydrogen peroxide (R00366, EC 1.4.3.3). Catalysed by D-amino-acid oxidase: DAO (128084697).
Glyoxylate <=> Glycolate. Glycolate + NADP+ <=> Glyoxylate + NADPH + H+ (R00465, EC 1.1.1.79). Catalysed by glyoxylate/hydroxypyruvate reductase: GRHPR.
Glyoxylate <=> (4R)-4-Hydroxy-2-oxoglutarate. (4R)-4-Hydroxy-2-oxoglutarate <=> Pyruvate + Glyoxylate (R00471, EC 4.1.3.16). Catalysed by 4-hydroxy-2-oxoglutarate aldolase: HOGA1 (128077526).
(4R)-4-Hydroxy-2-oxoglutarate <=> L-erythro-4-Hydroxyglutamate. L-erythro-4-Hydroxyglutamate + 2-Oxoglutarate <=> (4R)-4-Hydroxy-2-oxoglutarate + L-Glutamate (R05052, EC 2.6.1.1). Catalysed by aspartate aminotransferase, cytoplasmic: GOT1; aspartate aminotransferase, mitochondrial: GOT2.
L-erythro-4-Hydroxyglutamate <=> L-1-Pyrroline-3-hydroxy-5-carboxylate. L-1-Pyrroline-3-hydroxy-5-carboxylate + NAD+ + 2 H2O <=> L-erythro-4-Hydroxyglutamate + NADH + H+ (R04444, EC 1.2.1.88). Catalysed by 1-pyrroline-5-carboxylate dehydrogenase: ALDH4A1.
L-erythro-4-Hydroxyglutamate <=> L-1-Pyrroline-3-hydroxy-5-carboxylate. L-1-Pyrroline-3-hydroxy-5-carboxylate + NADP+ + 2 H2O <=> L-erythro-4-Hydroxyglutamate + NADPH + H+ (R04445, EC 1.2.1.88). Catalysed by 1-pyrroline-5-carboxylate dehydrogenase: ALDH4A1.
L-erythro-4-Hydroxyglutamate <=> L-4-Hydroxyglutamate semialdehyde. L-erythro-4-Hydroxyglutamate + NADH + H+ <=> L-4-Hydroxyglutamate semialdehyde + NAD+ + H2O (R05051, EC 1.2.1.88). Catalysed by 1-pyrroline-5-carboxylate dehydrogenase: ALDH4A1.
L-Serine + Glyoxylate <=> Glycine + Hydroxypyruvate. L-Serine + Pyruvate <=> Hydroxypyruvate + L-Alanine (R00585, EC 2.6.1.51). Catalysed by alanine-glyoxylate transaminase / serine-glyoxylate transaminase / serine-pyruvate transaminase: AGXT.
Pyridoxine <=> Pyridoxine phosphate. ATP + Pyridoxine <=> ADP + Pyridoxine phosphate (R01909, EC 2.7.1.35). Catalysed by pyridoxine kinase: PDXK (128076500).
Pyridoxine <=> Pyridoxine phosphate. Pyridoxine + Orthophosphate <=> Pyridoxine phosphate + H2O (R01911, EC 3.1.3.74). Catalysed by pyridoxal phosphatase: PDXP (128073649); pyridoxal phosphate phosphatase PHOSPHO2: PHOSPHO2 (128076807).
Hydroxypyruvate <=> 2-Hydroxy-3-oxopropanoate (R01394, EC 5.3.1.22). Catalysed by hydroxypyruvate isomerase: HYI (128072340).
Glycine <=> L-2-Amino-3-oxobutanoic acid. Acetyl-CoA + Glycine <=> CoA + L-2-Amino-3-oxobutanoic acid (R00371, EC 2.3.1.29). Catalysed by glycine C-acetyltransferase: GCAT (128073255).
Glycine <=> L-Threonine. L-Threonine <=> Glycine + Acetaldehyde (R00751, EC 4.1.2.48). Catalysed by threonine aldolase: 128082904.
L-Threonine <=> L-2-Amino-3-oxobutanoic acid. L-Threonine + NAD+ <=> L-2-Amino-3-oxobutanoic acid + NADH + H+ (R01465, EC 1.1.1.103). Catalysed by threonine 3-dehydrogenase: 128085594.
L-Aspartate <=> N-Acetyl-L-aspartate. Acetyl-CoA + L-Aspartate <=> CoA + N-Acetyl-L-aspartate (R00487, EC 2.3.1.17). Catalysed by aspartate N-acetyltransferase: ASPNAT (128080351).
L-Aspartate <=> N-Acetyl-L-aspartate. N-Acetyl-L-aspartate + H2O <=> Acetate + L-Aspartate (R00488, EC 3.5.1.15). Catalysed by aspartoacylase: ASPA (128083674).
D-Aspartate <=> Oxaloacetate. D-Aspartate + H2O + Oxygen <=> Oxaloacetate + Ammonia + Hydrogen peroxide (R00359, EC 1.4.3.1). Catalysed by D-aspartate oxidase: DDO (128081999).
Acetate <=> Acetyl-CoA. Acetyl-CoA + H2O <=> CoA + Acetate (R00227, EC 3.1.2.1). Catalysed by acetyl-CoA hydrolase: ACOT12 (128089274).
Acetate <=> Acetyl adenylate. ATP + Acetate <=> Diphosphate + Acetyl adenylate (R00316, EC 6.2.1.1). Catalysed by acetyl-CoA synthetase: ACSS1, ACSS2, 128087142.
Acetyl adenylate <=> Acetyl-CoA. Acetyl adenylate + CoA <=> AMP + Acetyl-CoA (R00236, EC 6.2.1.1). Catalysed by acetyl-CoA synthetase: ACSS1, ACSS2, 128087142.
Acetaldehyde <=> Acetate. Acetaldehyde + NAD+ + H2O <=> Acetate + NADH + H+ (R00710, EC 1.2.1.3). Catalysed by aldehyde dehydrogenase (NAD+): ALDH3A2, ALDH2; aldehyde dehydrogenase family 9 member A1: ALDH9A1; aldehyde dehydrogenase family 7 member A1: ALDH7A1.
Acetaldehyde <=> Acetate. Acetaldehyde + NADP+ + H2O <=> Acetate + NADPH + H+ (R00711, EC 1.2.1.5). Catalysed by aldehyde dehydrogenase (NAD(P)+): 128087099, 128087100, 128087102.
Pyruvate <=> (R)-Lactate. (R)-Lactate + 2 Ferricytochrome c <=> Pyruvate + 2 Ferrocytochrome c + 2 H+ (R00197, EC 1.1.2.4). Catalysed by D-lactate dehydrogenase (cytochrome): LDHD (128081734).
Acetyl phosphate <=> Acetate. Acetyl phosphate + H2O <=> Acetate + Orthophosphate (R00317, EC 3.6.1.7). Catalysed by acylphosphatase: ACYP2 (128079129), ACYP1 (128086977).
Pyruvate <=> Acetyl-CoA. Pyruvate + CoA + NAD+ <=> Acetyl-CoA + CO2 + NADH + H+ (R00209, EC 1.2.1.104). Catalysed by pyruvate dehydrogenase E1 component subunit alpha: PDHA1 (128076403); pyruvate dehydrogenase E1 component subunit beta: PDHB (128078696); dihydrolipoyl dehydrogenase: DLD; pyruvate dehydrogenase E2 component (dihydrolipoyllysine-residue acetyltransferase): DLAT (128087475).
Pyruvate <=> (S)-Lactate. (S)-Lactate + NAD+ <=> Pyruvate + NADH + H+ (R00703, EC 1.1.1.27). Catalysed by L-lactate dehydrogenase: LDHB (128084502), 128087014.
Pyruvate <=> L-Cysteine. L-Cysteine + H2O <=> Hydrogen sulfide + Pyruvate + Ammonia (R00782, EC 4.4.1.1, 4.4.1.13). Catalysed by kynurenine---oxoglutarate transaminase / cysteine-S-conjugate beta-lyase / glutamine---phenylpyruvate transaminase: KYAT3, KYAT1; cystathionine gamma-lyase: CTH.
L-Cystine <=> Thiocysteine. L-Cystine + H2O <=> Pyruvate + Ammonia + Thiocysteine (R02408, EC 4.4.1.1, 4.4.1.13). Catalysed by kynurenine---oxoglutarate transaminase / cysteine-S-conjugate beta-lyase / glutamine---phenylpyruvate transaminase: KYAT3, KYAT1; cystathionine gamma-lyase: CTH.
L-Cysteate <=> 3-Sulfopyruvate. L-Cysteate + 2-Oxoglutarate <=> 3-Sulfopyruvate + L-Glutamate (R02433, EC 2.6.1.1). Catalysed by aspartate aminotransferase, cytoplasmic: GOT1; aspartate aminotransferase, mitochondrial: GOT2.
Pyruvate <=> Mercaptopyruvate. Mercaptopyruvate + Thioredoxin <=> Hydrogen sulfide + Pyruvate + Thioredoxin disulfide (R03105, EC 2.8.1.2). Catalysed by thiosulfate/3-mercaptopyruvate sulfurtransferase: MPST (128073648), TST (128073650).
Mercaptopyruvate <=> L-Cysteine. L-Cysteine + 2-Oxoglutarate <=> Mercaptopyruvate + L-Glutamate (R00895, EC 2.6.1.3). Catalysed by cysteine transaminase: CISD1 (128077943).
3-Sulfinylpyruvate <=> 3-Sulfino-L-alanine. 3-Sulfino-L-alanine + 2-Oxoglutarate <=> 3-Sulfinylpyruvate + L-Glutamate (R02619, EC 2.6.1.1). Catalysed by aspartate aminotransferase, cytoplasmic: GOT1; aspartate aminotransferase, mitochondrial: GOT2.
3-Sulfino-L-alanine <=> L-Cysteine. L-Cysteine + Oxygen <=> 3-Sulfino-L-alanine (R00893, EC 1.13.11.20). Catalysed by cysteine dioxygenase: CDO1 (128089421).
L-Cysteine + [Enzyme]-cysteine <=> [Enzyme]-S-sulfanylcysteine. [Enzyme]-cysteine + L-Cysteine <=> [Enzyme]-S-sulfanylcysteine + L-Alanine (R07460, EC 2.8.1.7). Catalysed by cysteine desulfurase: NFS1 (128081121).
3-Sulfino-L-alanine <=> Hypotaurine. 3-Sulfino-L-alanine <=> Hypotaurine + CO2 (R02466, EC 4.1.1.15, 4.1.1.29). Catalysed by glutamate decarboxylase: GAD1, GAD2; sulfinoalanine decarboxylase / aspartate 1-decarboxylase: GADL1.
Taurine <=> L-Cysteate. L-Cysteate <=> Taurine + CO2 (R01682, EC 4.1.1.15, 4.1.1.29). Catalysed by glutamate decarboxylase: GAD1, GAD2; sulfinoalanine decarboxylase / aspartate 1-decarboxylase: GADL1.
Hypotaurine <=> Taurine. Hypotaurine + NADPH + H+ + Oxygen <=> Taurine + NADP+ + H2O (R12959, EC 1.8.1.-). Catalysed by dimethylaniline monooxygenase (N-oxide forming) / hypotaurine monooxygenase: 128072277, 128072278, 128072659.
Mercaptopyruvate <=> L-Cysteine. L-Cysteine + 2-Oxoglutarate <=> Mercaptopyruvate + Glutamate (R00896, EC 2.6.1.1). Catalysed by aspartate aminotransferase, cytoplasmic: GOT1; aspartate aminotransferase, mitochondrial: GOT2.
Phosphoenolpyruvate <=> Pyruvate. Nucleoside triphosphate + Pyruvate <=> NDP + Phosphoenolpyruvate (R02320, EC 2.7.1.40). Catalysed by pyruvate kinase: PKM.
Oxaloacetate <=> L-Aspartate. L-Aspartate + H2O + Oxygen <=> Oxaloacetate + Ammonia + Hydrogen peroxide (R00357, EC 1.4.3.2). Catalysed by L-amino-acid oxidase: IL4I1.
2-Oxoglutarate <=> Succinyl-CoA. 2-Oxoglutarate + CoA + NAD+ <=> Succinyl-CoA + CO2 + NADH + H+ (R08549, EC 1.2.1.105). Catalysed by 2-oxoglutarate dehydrogenase E1 component: OGDHL, OGDH; dihydrolipoyl dehydrogenase: DLD; 2-oxoglutarate dehydrogenase E2 component (dihydrolipoamide succinyltransferase): DLST.
D-Glutamate <=> D-Glutamine. D-Glutamine + H2O <=> D-Glutamate + Ammonia (R01579, EC 3.5.1.2). Catalysed by glutaminase: GLS.
D-Glutamate <=> 5-Oxo-D-proline. D-Glutamate <=> 5-Oxo-D-proline + H2O (R01583, EC 4.2.1.48). Catalysed by D-glutamate cyclase: DGLUCY (128085985).
trans,trans-Farnesyl diphosphate <=> Squalene. 2 trans,trans-Farnesyl diphosphate + NADPH + H+ <=> Squalene + 2 Diphosphate + NADP+ (R06223, EC 2.5.1.21). Catalysed by farnesyl-diphosphate farnesyltransferase: FDFT1.
Lanosterol <=> 4,4-Dimethyl-5alpha-cholesta-8,14,24-trien-3beta-ol. Lanosterol + 6 Reduced ferredoxin + 6 H+ + 3 Oxygen <=> 4,4-Dimethyl-5alpha-cholesta-8,14,24-trien-3beta-ol + Formate + 6 Oxidized ferredoxin + 4 H2O (R12323, EC 1.14.15.36). Catalysed by sterol 14alpha-demethylase: 128086769.
Desmosterol <=> Cholesterol. Cholesterol + NADP+ <=> Desmosterol + H+ + NADPH (R01457, EC 1.3.1.72). Catalysed by Delta24-sterol reductase: DHCR24.
7-Dehydrodesmosterol <=> 7-Dehydrocholesterol. 7-Dehydrodesmosterol + NADPH + H+ <=> 7-Dehydrocholesterol + NADP+ (R07507, EC 1.3.1.72). Catalysed by Delta24-sterol reductase: DHCR24.
Lathosterol <=> 5alpha-Cholesta-7,24-dien-3beta-ol. Lathosterol + NADP+ <=> 5alpha-Cholesta-7,24-dien-3beta-ol + NADPH + H+ (R05703, EC 1.3.1.72). Catalysed by Delta24-sterol reductase: DHCR24.
2-Methylpropanoyl-CoA <=> 2-Methylprop-2-enoyl-CoA. 2-Methylpropanoyl-CoA + Acceptor <=> 2-Methylprop-2-enoyl-CoA + Reduced acceptor (R02661, EC 1.3.8.1, 1.3.8.5, 1.3.99.-). Catalysed by butyryl-CoA dehydrogenase: ACADS; short-chain 2-methylacyl-CoA dehydrogenase: ACADSB; isobutyryl-CoA dehydrogenase: ACAD8 (128087679).
2-Methylprop-2-enoyl-CoA <=> (S)-3-Hydroxyisobutyryl-CoA. 2-Methylprop-2-enoyl-CoA + H2O <=> (S)-3-Hydroxyisobutyryl-CoA (R04224, EC 4.2.1.17). Catalysed by enoyl-CoA hydratase: ECHS1; enoyl-CoA hydratase / 3-hydroxyacyl-CoA dehydrogenase / 3,2-trans-enoyl-CoA isomerase: EHHADH; enoyl-CoA hydratase / long-chain 3-hydroxyacyl-CoA dehydrogenase: HADHA.
